# Microbial metabolism in diverse environments - Geobacter metallireducens (part 1 of 2)
KEGG pathway gme01120
Organism: Geobacter metallireducens (Prokaryotes > Bacteria > Thermodesulfobacteriota > Geobacter)
Projected from a reference pathway through KEGG orthologs, so not all of it need apply to this organism.
Class: Pathway map

## Pentose phosphate pathway (Pentose phosphate cycle) (module M00004, complete in this genome)
1. beta-D-Glucose 6-phosphate <=> D-Glucono-1,5-lactone 6-phosphate. beta-D-Glucose 6-phosphate + NADP+ <=> D-Glucono-1,5-lactone 6-phosphate + NADPH + H+ (R02736, EC 1.1.1.363, 1.1.1.49). Catalysed by glucose-6-phosphate 1-dehydrogenase: zwf (Gmet_2619). Alternatively: beta-D-Glucose 6-phosphate + NAD+ <=> D-Glucono-1,5-lactone 6-phosphate + NADH + H+ (R10907, EC 1.1.1.363). Catalysed by glucose-6-phosphate 1-dehydrogenase: zwf.
2. D-Glucono-1,5-lactone 6-phosphate <=> 6-Phospho-D-gluconate. D-Glucono-1,5-lactone 6-phosphate + H2O <=> 6-Phospho-D-gluconate (R02035, EC 3.1.1.31). Catalysed by 6-phosphogluconolactonase: pgl (Gmet_2618).
3. 6-Phospho-D-gluconate <=> D-Ribulose 5-phosphate. 6-Phospho-D-gluconate + NADP+ <=> D-Ribulose 5-phosphate + CO2 + NADPH + H+ (R01528, EC 1.1.1.44). Catalysed by 6-phosphogluconate dehydrogenase: gnd (Gmet_2620). Alternatively: 6-Phospho-D-gluconate + NAD+ <=> D-Ribulose 5-phosphate + CO2 + NADH + H+ (R10221, EC 1.1.1.343). Catalysed by 6-phosphogluconate dehydrogenase: gnd.
4. D-Ribulose 5-phosphate <=> D-Xylulose 5-phosphate (R01529, EC 5.1.3.1). Catalysed by ribulose-phosphate 3-epimerase: rpe (Gmet_0067).
5. From the product of step 3: D-Ribulose 5-phosphate <=> D-Ribose 5-phosphate. D-Ribose 5-phosphate <=> D-Ribulose 5-phosphate (R01056, EC 5.3.1.6). Catalysed by ribose 5-phosphate isomerase B: rpiB-1 (Gmet_1604), rpiB-2 (Gmet_2621).
6. D-Ribose 5-phosphate + D-Xylulose 5-phosphate <=> Sedoheptulose 7-phosphate + D-Glyceraldehyde 3-phosphate. Sedoheptulose 7-phosphate + D-Glyceraldehyde 3-phosphate <=> D-Ribose 5-phosphate + D-Xylulose 5-phosphate (R01641, EC 2.2.1.1). Catalysed by transketolase: tkt (Gmet_0178), tklA (Gmet_0551), tklB (Gmet_0552).
7. Sedoheptulose 7-phosphate + D-Glyceraldehyde 3-phosphate <=> D-Erythrose 4-phosphate + D-Fructose 6-phosphate (R08575, EC 2.2.1.2). Catalysed by transaldolase: Gmet_0497.
8. D-Erythrose 4-phosphate + D-Xylulose 5-phosphate <=> D-Fructose 6-phosphate + D-Glyceraldehyde 3-phosphate. D-Fructose 6-phosphate + D-Glyceraldehyde 3-phosphate <=> D-Erythrose 4-phosphate + D-Xylulose 5-phosphate (R01067, EC 2.2.1.1). Catalysed by transketolase: tkt, tklA, tklB.
9. D-Fructose 6-phosphate <=> alpha-D-Glucose 6-phosphate. alpha-D-Glucose 6-phosphate <=> D-Fructose 6-phosphate (R13199, EC 5.3.1.9). Catalysed by glucose-6-phosphate isomerase: pgi (Gmet_2458).
10. alpha-D-Glucose 6-phosphate <=> beta-D-Glucose 6-phosphate (R02739, EC 5.3.1.9). Catalysed by glucose-6-phosphate isomerase: pgi.

## Benzoyl-CoA degradation, benzoyl-CoA => 3-hydroxypimeloyl-CoA (module M00541, complete in this genome)
1. Benzoyl-CoA <=> Cyclohexa-1,5-diene-1-carbonyl-CoA. Benzoyl-CoA + Reduced acceptor <=> Cyclohexa-1,5-diene-1-carbonyl-CoA + Acceptor (R10961, EC 1.3.-.-). Catalysed by benzoyl-CoA reductase subunit BamB: bamB-1 (Gmet_2087); benzoyl-CoA reductase subunit BamC: bamC-1 (Gmet_2086).
2. Cyclohexa-1,5-diene-1-carbonyl-CoA <=> 6-Hydroxycyclohex-1-ene-1-carbonyl-CoA. Cyclohexa-1,5-diene-1-carbonyl-CoA + H2O <=> 6-Hydroxycyclohex-1-ene-1-carbonyl-CoA (R05597, EC 4.2.1.100). Catalysed by cyclohexa-1,5-dienecarbonyl-CoA hydratase: bamR (Gmet_2150).
3. 6-Hydroxycyclohex-1-ene-1-carbonyl-CoA <=> 6-Oxocyclohex-1-ene-1-carbonyl-CoA. 6-Hydroxycyclohex-1-ene-1-carbonyl-CoA + NAD+ <=> 6-Oxocyclohex-1-ene-1-carbonyl-CoA + NADH + H+ (R05581, EC 1.1.1.368). Catalysed by 6-hydroxycyclohex-1-ene-1-carbonyl-CoA dehydrogenase: bamQ (Gmet_2151).
4. 6-Oxocyclohex-1-ene-1-carbonyl-CoA <=> 3-Hydroxypimeloyl-CoA. 6-Oxocyclohex-1-ene-1-carbonyl-CoA + 2 H2O <=> 3-Hydroxypimeloyl-CoA (R05594, EC 3.7.1.21). Catalysed by 6-oxocyclohex-1-ene-carbonyl-CoA hydrolase: bamA (Gmet_2088), Gmet_3305.

## Dissimilatory nitrate reduction, nitrate => ammonia (module M00530, complete in this genome)
1. Nitrate <=> Nitrite. Nitrite + Acceptor + H2O <=> Nitrate + Reduced acceptor (R00798, EC 1.7.99.-). Catalysed by nitrate reductase / nitrite oxidoreductase, alpha subunit: narG-1 (Gmet_0329), narG-2 (Gmet_1020); nitrate reductase / nitrite oxidoreductase, beta subunit: narH-1 (Gmet_0330), narH-2 (Gmet_1021); nitrate reductase gamma subunit: narI-1 (Gmet_0332), narI-2 (Gmet_1022). Alternatively: Nitrate + Hydroquinone <=> Nitrite + Quinone + H2O (R09497, EC 1.7.5.1). Catalysed by nitrate reductase / nitrite oxidoreductase, alpha subunit: narG-1, narG-2; nitrate reductase / nitrite oxidoreductase, beta subunit: narH-1, narH-2; nitrate reductase gamma subunit: narI-1, narI-2.
2. Nitrite <=> Ammonia. Ammonia + 2 H2O + 6 Ferricytochrome c <=> Nitrite + 6 Ferrocytochrome c + 6 H+ (R05712, EC 1.7.2.2). Catalysed by nitrite reductase (cytochrome c-552): nrfA-1 (Gmet_0294), nrfA-2 (Gmet_0296); cytochrome c nitrite reductase small subunit: nrfH (Gmet_0295).

## Phosphate acetyltransferase-acetate kinase pathway, acetyl-CoA => acetate (module M00579, complete in this genome)
1. Acetyl-CoA <=> Acetyl phosphate. Acetyl-CoA + Orthophosphate <=> CoA + Acetyl phosphate (R00230, EC 2.3.1.8). Catalysed by phosphate acetyltransferase: pta (Gmet_1035).
2. Acetyl phosphate <=> Acetate. ATP + Acetate <=> ADP + Acetyl phosphate (R00315, EC 2.7.2.1). Catalysed by acetate kinase: Gmet_0149, ackA (Gmet_1034).

## CAM (Crassulacean acid metabolism), dark (module M00168, complete in this genome)
1. Phosphoenolpyruvate + CO2 <=> Oxaloacetate. Orthophosphate + Oxaloacetate <=> H2O + Phosphoenolpyruvate + CO2 (R00345, EC 4.1.1.31). Catalysed by phosphoenolpyruvate carboxylase: Gmet_0304.
2. Oxaloacetate <=> (S)-Malate. (S)-Malate + NAD+ <=> Oxaloacetate + NADH + H+ (R00342, EC 1.1.1.37). Catalysed by malate dehydrogenase: mdh (Gmet_1360).

## CAM (Crassulacean acid metabolism), light (module M00169, complete in this genome)
1. (S)-Malate <=> Pyruvate + CO2. (S)-Malate + NADP+ <=> Pyruvate + CO2 + NADPH + H+ (R00216, EC 1.1.1.40). Catalysed by malate dehydrogenase (oxaloacetate-decarboxylating)(NADP+): maeB (Gmet_1637).
2. Pyruvate <=> Phosphoenolpyruvate. ATP + Pyruvate + Orthophosphate <=> AMP + Phosphoenolpyruvate + Diphosphate (R00206, EC 2.7.9.1). Catalysed by pyruvate, orthophosphate dikinase: ppdK (Gmet_2940).

## Reductive citrate cycle (Arnon-Buchanan cycle) (module M00173, partly present)
1. Acetyl-CoA <=> Pyruvate. 2 Reduced ferredoxin + Acetyl-CoA + CO2 + 2 H+ <=> 2 Oxidized ferredoxin + Pyruvate + CoA (R01196, EC 1.2.7.1, 1.2.7.11). Catalysed by 2-oxoglutarate/2-oxoacid ferredoxin oxidoreductase subunit alpha: vorA (Gmet_1307), korA (Gmet_1362); 2-oxoglutarate/2-oxoacid ferredoxin oxidoreductase subunit beta: vorB (Gmet_1308), korB (Gmet_1363); pyruvate-ferredoxin/flavodoxin oxidoreductase: por (Gmet_3419). Alternatively: Pyruvate + CoA + Oxidized flavodoxin <=> Acetyl-CoA + CO2 + Reduced flavodoxin (R10866, EC 1.2.8.1). Catalysed by pyruvate-ferredoxin/flavodoxin oxidoreductase: por.
2. Pyruvate <=> Phosphoenolpyruvate. ATP + Pyruvate + H2O <=> AMP + Phosphoenolpyruvate + Orthophosphate (R00199, EC 2.7.9.2). Catalysed by pyruvate, water dikinase: ppsA (Gmet_0770). Alternatively: Reaction R00206 (ppdK), as in step 2 of module M00169.
3. Phosphoenolpyruvate <=> Oxaloacetate. Reaction R00345 (Gmet_0304), as in step 1 of module M00168.
- Alternative to steps 2-3: Pyruvate <=> Oxaloacetate. ATP + Pyruvate + HCO3- <=> ADP + Orthophosphate + Oxaloacetate (R00344, EC 6.4.1.1). Catalysed by pyruvate carboxylase: pyc (Gmet_0816).
4. Oxaloacetate <=> (S)-Malate. Reaction R00342 (mdh), as in step 2 of module M00168.
5. (S)-Malate <=> Fumarate. (S)-Malate <=> Fumarate + H2O (R01082, EC 4.2.1.2). Catalysed by fumarate hydratase, class I: fumB (Gmet_2570).
6. Fumarate <=> Succinate. Quinone + Succinate <=> Hydroquinone + Fumarate (R02164, EC 1.3.5.1). Catalysed by succinate dehydrogenase flavoprotein subunit: sdhA (Gmet_0308), frdA (Gmet_2396); succinate dehydrogenase iron-sulfur subunit: sdhB (Gmet_0309), frdB (Gmet_2395); succinate dehydrogenase cytochrome b subunit: sdhE (Gmet_0310), frdC (Gmet_2397).
7. Succinate <=> Succinyl-CoA. ATP + Succinate + CoA <=> ADP + Orthophosphate + Succinyl-CoA (R00405, EC 6.2.1.5). Catalysed by succinyl-CoA synthetase alpha subunit: sucD-1 (Gmet_0730), sucD-2 (Gmet_2068), sucD-3 (Gmet_2260); succinyl-CoA synthetase beta subunit: sucC-1 (Gmet_0729), sucC-2 (Gmet_2069), sucC-3 (Gmet_2261).
8. Succinyl-CoA <=> 2-Oxoglutarate. 2 Reduced ferredoxin + Succinyl-CoA + CO2 + 2 H+ <=> 2 Oxidized ferredoxin + 2-Oxoglutarate + CoA (R01197, EC 1.2.7.11, 1.2.7.3). Catalysed by 2-oxoglutarate/2-oxoacid ferredoxin oxidoreductase subunit alpha: vorA, korA; 2-oxoglutarate/2-oxoacid ferredoxin oxidoreductase subunit beta: vorB, korB; 2-oxoglutarate ferredoxin oxidoreductase subunit delta: vorD (Gmet_1306), korD (Gmet_1361); 2-oxoglutarate ferredoxin oxidoreductase subunit gamma: vorC (Gmet_1309), korC (Gmet_1364).
9. 2-Oxoglutarate <=> Isocitrate. Isocitrate + NADP+ <=> 2-Oxoglutarate + CO2 + NADPH + H+ (R00267, EC 1.1.1.42). Catalysed by isocitrate dehydrogenase: icd (Gmet_1359).
10. Isocitrate <=> cis-Aconitate. Isocitrate <=> cis-Aconitate + H2O (R01900, EC 4.2.1.3). Catalysed by aconitate hydratase: acnA (Gmet_1016), Gmet_2763; aconitate hydratase 2 / 2-methylisocitrate dehydratase: acnB (Gmet_1912).
11. cis-Aconitate <=> Citrate. Citrate <=> cis-Aconitate + H2O (R01325, EC 4.2.1.3). Catalysed by aconitate hydratase: acnA, Gmet_2763; aconitate hydratase 2 / 2-methylisocitrate dehydratase: acnB.
12. Citrate <=> (3S)-Citryl-CoA. Reaction R01322. No gene is listed for this step.
13. (3S)-Citryl-CoA <=> Oxaloacetate + Acetyl-CoA. Reaction R00354. No gene is listed for this step.

## Dicarboxylate-hydroxybutyrate cycle (module M00374, partly present)
1. Acetyl-CoA <=> Pyruvate. Reaction R01196 (vorA, korA, vorB, korB, por), as in step 1 of module M00173.
2. Pyruvate <=> Phosphoenolpyruvate. Reaction R00199 (ppsA), as in step 2 of module M00173.
3. Phosphoenolpyruvate <=> Oxaloacetate. Reaction R00345 (Gmet_0304), as in step 1 of module M00168.
4. Oxaloacetate <=> (S)-Malate. Reaction R00342 (mdh), as in step 2 of module M00168.
5. (S)-Malate <=> Fumarate. Reaction R01082 (fumB), as in step 5 of module M00173.
6. Fumarate <=> Succinate. Reaction R02164 (sdhA, frdA, sdhB, frdB, sdhE, frdC), as in step 6 of module M00173.
7. Succinate <=> Succinyl-CoA. Reaction R00405 (sucD-1, sucD-2, sucD-3, sucC-1, sucC-2, sucC-3), as in step 7 of module M00173.
8. Succinyl-CoA <=> Succinate semialdehyde. Reaction R09280. No gene is listed for this step.
9. Succinate semialdehyde <=> 4-Hydroxybutanoic acid. Reaction R09281. No gene is listed for this step.
10. 4-Hydroxybutanoic acid <=> 4-Hydroxybutyryl-CoA. Reaction R09279. No gene is listed for this step.
11. 4-Hydroxybutyryl-CoA <=> Crotonoyl-CoA. 4-Hydroxybutyryl-CoA <=> Crotonoyl-CoA + H2O (R10782, EC 4.2.1.120). Catalysed by 4-hydroxybutyryl-CoA dehydratase / vinylacetyl-CoA-Delta-isomerase: Gmet_2215.
12. Crotonoyl-CoA <=> (S)-3-Hydroxybutanoyl-CoA. (S)-3-Hydroxybutanoyl-CoA <=> Crotonoyl-CoA + H2O (R03026, EC 4.2.1.17). Catalysed by 3-hydroxyacyl-CoA dehydrogenase / enoyl-CoA hydratase / 3-hydroxybutyryl-CoA epimerase: Gmet_2196.
13. (S)-3-Hydroxybutanoyl-CoA <=> Acetoacetyl-CoA. (S)-3-Hydroxybutanoyl-CoA + NAD+ <=> Acetoacetyl-CoA + NADH + H+ (R01975, EC 1.1.1.35). Catalysed by 3-hydroxyacyl-CoA dehydrogenase / enoyl-CoA hydratase / 3-hydroxybutyryl-CoA epimerase: Gmet_2196.
14. Acetoacetyl-CoA <=> Acetyl-CoA. 2 Acetyl-CoA <=> CoA + Acetoacetyl-CoA (R00238, EC 2.3.1.9). Catalysed by acetyl-CoA C-acetyltransferase: Gmet_1719, bamN (Gmet_2074), Gmet_2197, Gmet_2213, Gmet_2268, Gmet_3302.

## Reductive pentose phosphate cycle (Calvin cycle) (module M00165, partly present)
1. CO2 + D-Ribulose 1,5-bisphosphate <=> 3-Phospho-D-glycerate. Reaction R00024. No gene is listed for this step.
2. 3-Phospho-D-glycerate <=> 3-Phospho-D-glyceroyl phosphate. ATP + 3-Phospho-D-glycerate <=> ADP + 3-Phospho-D-glyceroyl phosphate (R01512, EC 2.7.2.3). Catalysed by phosphoglycerate kinase: pgk (Gmet_1947).
3. 3-Phospho-D-glyceroyl phosphate <=> D-Glyceraldehyde 3-phosphate. D-Glyceraldehyde 3-phosphate + Orthophosphate + NAD+ <=> 3-Phospho-D-glyceroyl phosphate + NADH + H+ (R01061, EC 1.2.1.12). Catalysed by glyceraldehyde 3-phosphate dehydrogenase (phosphorylating): gapB (Gmet_1211), gapA (Gmet_1946).
4. D-Glyceraldehyde 3-phosphate <=> Glycerone phosphate (R01015, EC 5.3.1.1). Catalysed by triosephosphate isomerase (TIM): tpi (Gmet_1948).
5. D-Glyceraldehyde 3-phosphate + Glycerone phosphate <=> D-Fructose 1,6-bisphosphate. D-Fructose 1,6-bisphosphate <=> Glycerone phosphate + D-Glyceraldehyde 3-phosphate (R01068, EC 4.1.2.13). Catalysed by fructose-bisphosphate aldolase, class II: Gmet_1761, Gmet_2383.
6. D-Fructose 1,6-bisphosphate <=> D-Fructose 6-phosphate. D-Fructose 1,6-bisphosphate + H2O <=> D-Fructose 6-phosphate + Orthophosphate (R00762, EC 3.1.3.11). Catalysed by fructose-1,6-bisphosphatase I: fbp (Gmet_1921).
7. D-Fructose 6-phosphate + D-Glyceraldehyde 3-phosphate <=> D-Erythrose 4-phosphate + D-Xylulose 5-phosphate. Reaction R01067 (tkt, tklA, tklB), as in step 8 of module M00004.
8. D-Erythrose 4-phosphate + Glycerone phosphate <=> Sedoheptulose 1,7-bisphosphate. Sedoheptulose 1,7-bisphosphate <=> Glycerone phosphate + D-Erythrose 4-phosphate (R01829, EC 4.1.2.13). Catalysed by fructose-bisphosphate aldolase, class II: Gmet_1761, Gmet_2383.
9. From the product of step 7: D-Erythrose 4-phosphate + D-Fructose 6-phosphate <=> Sedoheptulose 7-phosphate + D-Glyceraldehyde 3-phosphate. Reaction R08575 (Gmet_0497), as in step 7 of module M00004.
10. From the product of step 8: Sedoheptulose 1,7-bisphosphate <=> Sedoheptulose 7-phosphate. Reaction R01845. No gene is listed for this step.
11. Sedoheptulose 7-phosphate + D-Glyceraldehyde 3-phosphate <=> D-Ribose 5-phosphate + D-Xylulose 5-phosphate. Reaction R01641 (tkt, tklA, tklB), as in step 6 of module M00004.
12. D-Ribose 5-phosphate <=> D-Ribulose 5-phosphate. Reaction R01056 (rpiB-1, rpiB-2), as in step 5 of module M00004.
13. From the product of step 11: D-Xylulose 5-phosphate <=> D-Ribulose 5-phosphate. Reaction R01529 (rpe), as in step 4 of module M00004.
14. D-Ribulose 5-phosphate <=> D-Ribulose 1,5-bisphosphate. Reaction R01523. No gene is listed for this step.

## Formaldehyde assimilation, serine pathway (module M00346, partly present)
1. Glycine <=> L-Serine. 5,10-Methylenetetrahydrofolate + Glycine + H2O <=> Tetrahydrofolate + L-Serine (R00945, EC 2.1.2.1). Catalysed by glycine hydroxymethyltransferase: glyA (Gmet_1605).
2. L-Serine <=> Hydroxypyruvate. Reaction R00588. No gene is listed for this step.
3. Hydroxypyruvate <=> D-Glycerate. D-Glycerate + NAD+ <=> Hydroxypyruvate + NADH + H+ (R01388, EC 1.1.1.29). Catalysed by glycerate dehydrogenase: hprA (Gmet_2695).
4. D-Glycerate <=> 2-Phospho-D-glycerate. Reaction R08572. No gene is listed for this step.
5. 2-Phospho-D-glycerate <=> Phosphoenolpyruvate. 2-Phospho-D-glycerate <=> Phosphoenolpyruvate + H2O (R00658, EC 4.2.1.11). Catalysed by enolase 1/2/3: eno (Gmet_2372).
6. Phosphoenolpyruvate <=> Oxaloacetate. Reaction R00345 (Gmet_0304), as in step 1 of module M00168.
7. Oxaloacetate <=> (S)-Malate. Reaction R00342 (mdh), as in step 2 of module M00168.
8. (S)-Malate <=> L-Malyl-CoA. Reaction R01256. No gene is listed for this step.
9. L-Malyl-CoA <=> Glyoxylate. Reaction R00473. No gene is listed for this step.
10. Glyoxylate <=> Glycine. Reaction R00588. No gene is listed for this step.

## Toluene degradation, anaerobic, toluene => benzoyl-CoA (module M00418, partly present)
1. Toluene <=> Benzylsuccinate. Toluene + Fumarate <=> Benzylsuccinate (R05598, EC 4.1.99.11). Catalysed by benzylsuccinate synthase alpha subunit: bssB (Gmet_1538), bssA (Gmet_1539), bssC (Gmet_1540).
2. Benzylsuccinate <=> Benzylsuccinyl-CoA. Benzylsuccinate + Succinyl-CoA <=> Benzylsuccinyl-CoA + Succinate (R05588, EC 2.8.3.15). Catalysed by benzylsuccinate CoA-transferase BbsE subunit: bbsE (Gmet_1521); benzylsuccinate CoA-transferase BbsF subunit: bbsF (Gmet_1522).
3. Benzylsuccinyl-CoA <=> E-Phenylitaconyl-CoA. Benzylsuccinyl-CoA + 2 Electron-transferring flavoprotein <=> E-Phenylitaconyl-CoA + 2 Reduced electron-transferring flavoprotein (R05584, EC 1.3.8.3). Catalysed by (R)-benzylsuccinyl-CoA dehydrogenase: bbsG (Gmet_1523).
4. E-Phenylitaconyl-CoA <=> (2S)-[(R)-Hydroxy(phenyl)methyl]succinyl-CoA. E-Phenylitaconyl-CoA + H2O <=> (2S)-[(R)-Hydroxy(phenyl)methyl]succinyl-CoA (R05599, EC 4.2.1.180). Catalysed by (E)-benzylidenesuccinyl-CoA hydratase: bbsH (Gmet_1524).
5. (2S)-[(R)-Hydroxy(phenyl)methyl]succinyl-CoA <=> (S)-2-Benzoylsuccinyl-CoA. Reaction R05575. No gene is listed for this step.
6. (S)-2-Benzoylsuccinyl-CoA <=> Benzoyl-CoA. (S)-2-Benzoylsuccinyl-CoA + CoA <=> Benzoyl-CoA + Succinyl-CoA (R05587, EC 2.3.1.310). Catalysed by benzoylsuccinyl-CoA thiolase BbsA subunit: bbsA (Gmet_1528); benzoylsuccinyl-CoA thiolase BbsB subunit: bbsB (Gmet_1529).

## Reductive acetyl-CoA pathway (Wood-Ljungdahl pathway) (module M00377, partly present)
1. CO2 <=> CO. CO + H2O + 2 Oxidized ferredoxin <=> CO2 + 2 Reduced ferredoxin + 2 H+ (R07157, EC 1.2.7.4). Catalysed by anaerobic carbon-monoxide dehydrogenase iron sulfur subunit: Gmet_1755; anaerobic carbon-monoxide dehydrogenase catalytic subunit: cooS (Gmet_1902).
2. From the substrate of step 1: CO2 <=> Formate. Formate + NADP+ <=> CO2 + NADPH + H+ (R00134, EC 1.17.1.10). Catalysed by formate dehydrogenase (NADP+) alpha subunit: sfrA (Gmet_3022); formate dehydrogenase (NADP+) beta subunit: sfrB (Gmet_3023).
3. Formate + Tetrahydrofolate <=> 10-Formyltetrahydrofolate. Reaction R00943. No gene is listed for this step.
4. 10-Formyltetrahydrofolate <=> 5,10-Methenyltetrahydrofolate. 5,10-Methenyltetrahydrofolate + H2O <=> 10-Formyltetrahydrofolate + H+ (R01655, EC 3.5.4.9). Catalysed by methylenetetrahydrofolate dehydrogenase (NADP+) / methenyltetrahydrofolate cyclohydrolase: folD-1 (Gmet_0247), folD-2 (Gmet_1162).
5. 5,10-Methenyltetrahydrofolate <=> 5,10-Methylenetetrahydrofolate. 5,10-Methylenetetrahydrofolate + NADP+ <=> 5,10-Methenyltetrahydrofolate + NADPH (R01220, EC 1.5.1.5). Catalysed by methylenetetrahydrofolate dehydrogenase (NADP+) / methenyltetrahydrofolate cyclohydrolase: folD-1, folD-2.
6. 5,10-Methylenetetrahydrofolate <=> 5-Methyltetrahydrofolate. 5-Methyltetrahydrofolate + NAD+ <=> 5,10-Methylenetetrahydrofolate + NADH + H+ (R07168, EC 1.5.1.54). Catalysed by methylenetetrahydrofolate reductase (NADH): metF-1 (Gmet_1160); methionine synthase / methylenetetrahydrofolate reductase (NADH): metF-2 (Gmet_0504).
7. CO + 5-Methyltetrahydrofolate <=> Tetrahydrofolate + Acetyl-CoA. Reaction R02289 then R08433 or R10243. No gene is listed for this step.

## Methylcitrate cycle (module M00982, partly present)
1. Oxaloacetate + Propanoyl-CoA <=> 2-Methylcitrate. Reaction R00931. No gene is listed for this step.
2. 2-Methylcitrate <=> 2-Methyl-trans-aconitate. Reaction R11263. No gene is listed for this step.
3. 2-Methyl-trans-aconitate <=> (Z)-But-2-ene-1,2,3-tricarboxylate. Reaction R11264. No gene is listed for this step.
- Alternative to steps 2-3: 2-Methylcitrate <=> (Z)-But-2-ene-1,2,3-tricarboxylate. 2-Methylcitrate <=> (Z)-But-2-ene-1,2,3-tricarboxylate + H2O (R04424, EC 4.2.1.79). Catalysed by 2-methylcitrate dehydratase: prpD (Gmet_1123).
4. (Z)-But-2-ene-1,2,3-tricarboxylate <=> (2S,3R)-3-Hydroxybutane-1,2,3-tricarboxylate. (2S,3R)-3-Hydroxybutane-1,2,3-tricarboxylate <=> (Z)-But-2-ene-1,2,3-tricarboxylate + H2O (R04425, EC 4.2.1.99). Catalysed by aconitate hydratase 2 / 2-methylisocitrate dehydratase: acnB; aconitate hydratase A / 2-methylisocitrate dehydratase: acnA.
5. (2S,3R)-3-Hydroxybutane-1,2,3-tricarboxylate <=> Succinate. (2S,3R)-3-Hydroxybutane-1,2,3-tricarboxylate <=> Pyruvate + Succinate (R00409, EC 4.1.3.30). Catalysed by methylisocitrate lyase: prpB (Gmet_1122).
6. Succinate <=> Fumarate. Reaction R02164 (sdhA, frdA, sdhB, frdB, sdhE, frdC), as in step 6 of module M00173.
7. Fumarate <=> (S)-Malate. Reaction R01082 (fumB), as in step 5 of module M00173.
8. (S)-Malate <=> Oxaloacetate. Reaction R00342 (mdh), as in step 2 of module M00168.

## Assimilatory sulfate reduction, sulfate => H2S (module M00176, partly present)
1. Sulfate <=> Adenylyl sulfate. ATP + Sulfate <=> Diphosphate + Adenylyl sulfate (R00529, EC 2.7.7.4). Catalysed by sulfate adenylyltransferase subunit 1: cysN (Gmet_2860); sulfate adenylyltransferase subunit 2: cysD (Gmet_2859).
2. Adenylyl sulfate <=> 3'-Phosphoadenylyl sulfate. Reaction R00509. No gene is listed for this step.
3. 3'-Phosphoadenylyl sulfate <=> Sulfite. Thioredoxin + 3'-Phosphoadenylyl sulfate <=> Thioredoxin disulfide + Sulfite + Adenosine 3',5'-bisphosphate (R02021, EC 1.8.4.8). Catalysed by phosphoadenosine phosphosulfate reductase: apr (Gmet_2858).
4. Sulfite <=> Hydrogen sulfide. Hydrogen sulfide + 6 Oxidized ferredoxin + 3 H2O <=> Sulfite + 6 Reduced ferredoxin + 6 H+ (R00859, EC 1.8.7.1). Catalysed by sulfite reductase (ferredoxin): Gmet_2520.

## Further reactions
- Acetyl-CoA <=> Malonyl-CoA. ATP + Acetyl-CoA + HCO3- <=> ADP + Orthophosphate + Malonyl-CoA (R00742, EC 6.4.1.2). Catalysed by acetyl-CoA carboxylase, biotin carboxylase subunit: accC (Gmet_0984); acetyl-CoA carboxylase carboxyl transferase subunit alpha: accA (Gmet_1216); acetyl-CoA carboxylase carboxyl transferase subunit beta: accD (Gmet_2476); acetyl-CoA carboxylase biotin carboxyl carrier protein: accB (Gmet_0983).
- 3-Hydroxypropionyl-CoA <=> Propenoyl-CoA. 3-Hydroxypropionyl-CoA <=> Propenoyl-CoA + H2O (R03045, EC 4.2.1.17). Catalysed by 3-hydroxyacyl-CoA dehydrogenase / enoyl-CoA hydratase / 3-hydroxybutyryl-CoA epimerase: Gmet_2196.
- Propenoyl-CoA <=> Propanoyl-CoA. Propanoyl-CoA + NADP+ <=> Propenoyl-CoA + NADPH + H+ (R00919, EC 1.3.1.-). Catalysed by acrylyl-CoA reductase (NADPH): acuI (Gmet_0804).
- (S)-Methylmalonyl-CoA <=> (R)-Methylmalonyl-CoA. (R)-Methylmalonyl-CoA <=> (S)-Methylmalonyl-CoA (R02765, EC 5.1.99.1). Catalysed by methylmalonyl-CoA/ethylmalonyl-CoA epimerase: mceE (Gmet_3253).
- (R)-Methylmalonyl-CoA <=> Succinyl-CoA (R00833, EC 5.4.99.2). Catalysed by methylmalonyl-CoA mutase, N-terminal domain: Gmet_2209, Gmet_3251; methylmalonyl-CoA mutase, C-terminal domain: Gmet_1574, Gmet_2208.
- 2-Hydroxymuconate <=> gamma-Oxalocrotonate (R03966, EC 5.3.2.6). Catalysed by 4-oxalocrotonate tautomerase: Gmet_1510.
- 2-Hydroxy-5-methyl-cis,cis-muconate <=> 2-Oxo-5-methyl-cis-muconate (R05389, EC 5.3.2.6). Catalysed by 4-oxalocrotonate tautomerase: Gmet_1510.
- (2S)-Ethylmalonyl-CoA <=> (2R)-Ethylmalonyl-CoA (R09979, EC 5.1.99.1). Catalysed by methylmalonyl-CoA/ethylmalonyl-CoA epimerase: mceE.
- Oxaloacetate + Acetyl-CoA <=> Citrate. Citrate + CoA <=> Acetyl-CoA + H2O + Oxaloacetate (R00351, EC 2.3.3.1). Catalysed by citrate synthase: Gmet_1124, gltA (Gmet_2689).
- Isocitrate <=> Oxalosuccinate. Isocitrate + NADP+ <=> Oxalosuccinate + NADPH + H+ (R01899, EC 1.1.1.42). Catalysed by isocitrate dehydrogenase: icd.
- Oxalosuccinate <=> 2-Oxoglutarate. Oxalosuccinate <=> 2-Oxoglutarate + CO2 (R00268, EC 1.1.1.42). Catalysed by isocitrate dehydrogenase: icd.
- 2-Oxoglutarate <=> L-Glutamate. L-Glutamate + NADP+ + H2O <=> 2-Oxoglutarate + Ammonia + NADPH + H+ (R00248, EC 1.4.1.13, 1.4.1.4). Catalysed by glutamate dehydrogenase (NADP+): gdhA (Gmet_1186); glutamate synthase (NADPH) large chain: gltS (Gmet_0147).
- 5-Oxopentanoate <=> Glutarate. 5-Oxopentanoate + NAD+ + H2O <=> Glutarate + NADH + H+ (R02401, EC 1.2.1.20). Catalysed by succinate-semialdehyde dehydrogenase / glutarate-semialdehyde dehydrogenase: gabD (Gmet_3395).
- Glutaryl-CoA <=> Crotonoyl-CoA. Glutaryl-CoA + Electron-transferring flavoprotein <=> Crotonoyl-CoA + Reduced electron-transferring flavoprotein + CO2 (R02488, EC 1.3.8.6). Catalysed by glutaryl-CoA dehydrogenase: bamM (Gmet_2075).
- Phenylacetic acid <=> Phenylacetyl-CoA. ATP + Phenylacetic acid + CoA <=> AMP + Diphosphate + Phenylacetyl-CoA (R02539, EC 6.2.1.30). Catalysed by phenylacetate-CoA ligase: paaK-3 (Gmet_0950), paaK-1 (Gmet_1818), paaK-2 (Gmet_1825).
- 2-(1,2-Epoxy-1,2-dihydrophenyl)acetyl-CoA <=> 2-Oxepin-2(3H)-ylideneacetyl-CoA (R09837, EC 5.3.3.18). Catalysed by 2-(1,2-epoxy-1,2-dihydrophenyl)acetyl-CoA isomerase: Gmet_2224.
- 3-Oxo-5,6-dehydrosuberyl-CoA <=> 5-Carboxy-2-pentenoyl-CoA. 3-Oxo-5,6-dehydrosuberyl-CoA + CoA <=> 5-Carboxy-2-pentenoyl-CoA + Acetyl-CoA (R09839, EC 2.3.1.223). Catalysed by 2-(1,2-epoxy-1,2-dihydrophenyl)acetyl-CoA isomerase: Gmet_2224.
- 5-Carboxy-2-pentenoyl-CoA <=> (3S)-3-Hydroxyadipyl-CoA. 5-Carboxy-2-pentenoyl-CoA + H2O <=> (3S)-3-Hydroxyadipyl-CoA (R06942, EC 4.2.1.17). Catalysed by 3-hydroxyacyl-CoA dehydrogenase / enoyl-CoA hydratase / 3-hydroxybutyryl-CoA epimerase: Gmet_2196.
